AGORA2 Acinetobacter baumannii WC A 694: Peptide metabolism
Organism: Acinetobacter baumannii WC A 694
18 reactions and 6 genes.

- L-alanyl-L-aspartate + H2O <-> L-alanine + L-aspartate in the cytosol. Hydrolysis of L-alanyl-L-aspartate (EC 3.4.11.23), encoded by (ACINWCA694_RS12845 or ACINWCA694_RS14650) or ACINWCA694_RS05165 or (ACINWCA694_RS13520 or ACINWCA694_RS10395) or ACINWCA694_RS14400. MetaNetX MNXR63966.
- L-alanyl-L-glutamine + H2O <-> L-alanine + L-glutamine in the cytosol. Hydrolysis of L-alanyl-L-glutamine (EC 3.4.11.23), encoded by (ACINWCA694_RS14650 or ACINWCA694_RS12845) or ACINWCA694_RS05165 or (ACINWCA694_RS13520 or ACINWCA694_RS10395) or ACINWCA694_RS14400. MetaNetX MNXR63967.
- L-alanyl-L-glutamate + H2O <-> L-alanine + L-glutamate in the cytosol. Hydrolysis of L-alanyl-L-glutamate (EC 3.4.11.23), encoded by (ACINWCA694_RS14650 or ACINWCA694_RS12845) or ACINWCA694_RS05165 or (ACINWCA694_RS10395 or ACINWCA694_RS13520) or ACINWCA694_RS14400. MetaNetX MNXR46338.
- L-alanylglycine + H2O <-> L-alanine + Glycine in the cytosol. Hydrolysis of L-alanylglycine (EC 3.4.11.23), encoded by (ACINWCA694_RS14650 or ACINWCA694_RS12845) or ACINWCA694_RS05165 or (ACINWCA694_RS13520 or ACINWCA694_RS10395) or ACINWCA694_RS14400. MetaNetX MNXR63968.
- L-alanyl-L-histidine + H2O <-> L-alanine + L-histidine in the cytosol. Hydrolysis of L-alanyl-L-histidine (EC 3.4.11.23), encoded by (ACINWCA694_RS14650 or ACINWCA694_RS12845) or ACINWCA694_RS05165 or (ACINWCA694_RS10395 or ACINWCA694_RS13520) or ACINWCA694_RS14400. MetaNetX MNXR63969.
- L-alanyl-L-leucine + H2O <-> L-alanine + L-leucine in the cytosol. Hydrolysis of L-alanyl-L-leucine (EC 3.4.11.23), encoded by (ACINWCA694_RS14650 or ACINWCA694_RS12845) or ACINWCA694_RS05165 or (ACINWCA694_RS10395 or ACINWCA694_RS13520) or ACINWCA694_RS14400. MetaNetX MNXR14387.
- L-alanyl-L-threonine + H2O <-> L-alanine + L-threonine in the cytosol. Hydrolysis of L-alanyl-L-threonine (EC 3.4.11.23), encoded by (ACINWCA694_RS12845 or ACINWCA694_RS14650) or ACINWCA694_RS05165 or (ACINWCA694_RS13520 or ACINWCA694_RS10395) or ACINWCA694_RS14400. MetaNetX MNXR80879.
- H2O + L-methionyl-L-alanine <-> L-alanine + L-methionine in the cytosol. Hydrolysis of L-methionyl-L-alanine (EC 3.4.11.23), encoded by (ACINWCA694_RS14650 or ACINWCA694_RS12845) or ACINWCA694_RS05165 or (ACINWCA694_RS10395 or ACINWCA694_RS13520) or ACINWCA694_RS14400. MetaNetX MNXR80876.
- Glycyl-L-methionine + H2O <-> Glycine + L-methionine in the cytosol. Hydrolysis of Glycyl-L-methionine (EC 3.4.11.23), encoded by (ACINWCA694_RS12845 or ACINWCA694_RS14650) or ACINWCA694_RS05165 or (ACINWCA694_RS13520 or ACINWCA694_RS10395) or ACINWCA694_RS14400. MetaNetX MNXR63965.
- Glycyl-L-asparagine + H2O <-> L-asparagine + Glycine in the cytosol. Hydrolysis of Glycyl-L-asparagine (EC 3.4.11.23), encoded by (ACINWCA694_RS14650 or ACINWCA694_RS12845) or ACINWCA694_RS05165 or (ACINWCA694_RS13520 or ACINWCA694_RS10395) or ACINWCA694_RS14400. MetaNetX MNXR63971.
- Glycyl-L-aspartate + H2O <-> L-aspartate + Glycine in the cytosol. Hydrolysis of Glycyl-L-aspartate (EC 3.4.11.23), encoded by (ACINWCA694_RS14650 or ACINWCA694_RS12845) or ACINWCA694_RS05165 or (ACINWCA694_RS10395 or ACINWCA694_RS13520) or ACINWCA694_RS14400. MetaNetX MNXR63975.
- Glycyl-L-glutamine + H2O <-> L-glutamine + Glycine in the cytosol. Hydrolysis of Glycyl-L-glutamine (EC 3.4.11.23), encoded by (ACINWCA694_RS12845 or ACINWCA694_RS14650) or ACINWCA694_RS05165 or (ACINWCA694_RS13520 or ACINWCA694_RS10395) or ACINWCA694_RS14400. MetaNetX MNXR63972.
- Glycyl-L-glutamate + H2O <-> L-glutamate + Glycine in the cytosol. Hydrolysis of Glycyl-L-glutamate (EC 3.4.11.23), encoded by (ACINWCA694_RS14650 or ACINWCA694_RS12845) or ACINWCA694_RS05165 or (ACINWCA694_RS13520 or ACINWCA694_RS10395) or ACINWCA694_RS14400. MetaNetX MNXR63973.
- Glycylleucine + H2O <-> Glycine + L-leucine in the cytosol. Hydrolysis of Glycylleucine (EC 3.4.11.2), encoded by (ACINWCA694_RS14650 or ACINWCA694_RS12845) or ACINWCA694_RS05165 or (ACINWCA694_RS13520 or ACINWCA694_RS10395) or ACINWCA694_RS14400. MetaNetX MNXR100349.
- Glycylphenylalanine + H2O <-> Glycine + L-phenylalanine in the cytosol. Hydrolysis of Glycylphenylalanine (EC 3.4.11.2), encoded by (ACINWCA694_RS14650 or ACINWCA694_RS12845) or ACINWCA694_RS05165 or (ACINWCA694_RS13520 or ACINWCA694_RS10395) or ACINWCA694_RS14400. MetaNetX MNXR100357.
- Glycylproline + H2O <-> Glycine + L-proline in the cytosol. Hydrolysis of Prolylglycine (EC 3.4.13.18), encoded by (ACINWCA694_RS12845 or ACINWCA694_RS14650) or ACINWCA694_RS05165 or (ACINWCA694_RS13520 or ACINWCA694_RS10395) or ACINWCA694_RS14400. MetaNetX MNXR100360.
- Glycyl-L-tyrosine + H2O <-> Glycine + L-tyrosine in the cytosol. Hydrolysis of Glycyl-L-tyrosine (EC 3.4.11.23), encoded by (ACINWCA694_RS12845 or ACINWCA694_RS14650) or ACINWCA694_RS05165 or (ACINWCA694_RS13520 or ACINWCA694_RS10395) or ACINWCA694_RS14400. MetaNetX MNXR29607.
- Gly-Cys + H2O -> L-cysteine + Glycine in the cytosol. Gly-Cys aminopeptidase, encoded by (ACINWCA694_RS14650 or ACINWCA694_RS12845) or ACINWCA694_RS05165 or (ACINWCA694_RS13520 or ACINWCA694_RS10395) or ACINWCA694_RS14400. MetaNetX MNXR29604.

Genes: ACINWCA694_RS12845, ACINWCA694_RS14650, ACINWCA694_RS05165, ACINWCA694_RS13520, ACINWCA694_RS10395, ACINWCA694_RS14400